Fatty acid biosynthesis in Thermus oshimai JL-2
Subsystem of KBase model GCF_000309885.1, a genome-scale metabolic model of Thermus oshimai JL-2. It holds 29 reactions and 15 genes.
The model file names no subsystems; reactions are grouped by the subsystem or pathway that their identifiers have in BiGG, VMH, KEGG or MetaCyc, so a group may be only a fragment of its pathway.

1. biotin-carboxyl-carrier-protein:carbon-dioxide ligase (ADP-forming), EC 6.3.4.14
   ATP + H2CO3 + Holo-[carboxylase] <=> ADP + Phosphate + H+ + Carboxybiotin-carboxyl-carrier protein  (cytosol)
   Genes: accC and accB and THEOS_RS10425

2. Dodecanoyl-[acyl-carrier protein]:malonyl-CoA C-acyltransferase(decarboxylating, oxoacyl- and enoyl-reducing), EC 1.3.1.9, 2.3.1.86
   NADH + 2 H+ + (2E)-Dodecenoyl-[acp] => NAD + Dodecanoyl-ACP  (cytosol)
   Genes: THEOS_RS01035

3. dodecanoyl-[acyl-carrier-protein]:malonyl-[acyl-carrier-protein] C-acyltransferase (decarboxylating), EC 2.3.1.179, 2.3.1.180, 2.3.1.41
   Dodecanoyl-ACP + Malonyl-acyl-carrierprotein- => CO2 + 3-oxotetradecanoyl-acp + ACP  (cytosol)
   Genes: fabF and THEOS_RS03325

4. (3R)-3-Hydroxytetradecanoyl-[acyl-carrier-protein]:NADP+ oxidoreductase, EC 1.1.1.100, 2.3.1.85, 2.3.1.86
   NADP + HMA <=> NADPH + 3-oxotetradecanoyl-acp  (cytosol)
   Genes: THEOS_RS12185 and THEOS_RS05390 and fabG

5. [Acyl-carrier-protein] acetyltransferase
   CoA + H+ + hexadecanoyl-acp <=> Palmitoyl-CoA + ACP  (cytosol)
   Genes: fabD

6. Malonyl-CoA:[acyl-carrier-protein] S-malonyltransferase, EC 2.3.1.39, 2.3.1.85, 2.3.1.86
   H+ + Malonyl-CoA + ACP <=> CoA + Malonyl-acyl-carrierprotein-  (cytosol)
   Genes: fabD

7. butyryl-[acyl-carrier protein]:malonyl-[acyl-carrier-protein] C-acyltransferase (decarboxylating), EC 2.3.1.179, 2.3.1.180, 2.3.1.41
   Butyryl-ACP + Malonyl-acyl-carrierprotein- => CO2 + 3-Oxohexanoyl-[acp] + ACP  (cytosol)
   Genes: fabF and THEOS_RS03325

8. (3R)-3-Hydroxyhexanoyl-[acyl-carrier-protein]:NADP+ oxidoreductase, EC 1.1.1.100, 2.3.1.85, 2.3.1.86
   NADP + D-3-Hydroxyhexanoyl-[acp] <=> NADPH + 3-Oxohexanoyl-[acp]  (cytosol)
   Genes: THEOS_RS12185 and THEOS_RS05390 and fabG

9. acetyl-CoA:[acyl-carrier-protein] S-acetyltransferase, EC 2.3.1.179, 2.3.1.180, 2.3.1.38
   Acetyl-CoA + ACP <=> CoA + Acetyl-ACP  (cytosol)
   Genes: fabF and THEOS_RS03325

10. Acyl-[acyl-carrier-protein]:malonyl-[acyl-carrier-protein] C-acyltransferase (decarboxylating), EC 2.3.1.179, 2.3.1.180, 2.3.1.41
   Malonyl-acyl-carrierprotein- + Acetyl-ACP => CO2 + Acetoacetyl-ACP + ACP  (cytosol)
   Genes: fabF and THEOS_RS03325

11. (3R)-3-Hydroxybutanoyl-[acyl-carrier protein]:NADP+ oxidoreductase, EC 1.1.1.100, 2.3.1.85, 2.3.1.86
   NADP + (R)-3-Hydroxybutanoyl-[acyl-carrier protein] <=> NADPH + Acetoacetyl-ACP  (cytosol)
   Genes: THEOS_RS12185 and THEOS_RS05390 and fabG

12. fatty-acyl-ACP synthase (n-C14:0ACP), mitochondrial
   H2O + 2 NADP + CO2 + Myristoyl-ACP + ACP => 2 NADPH + 2 H+ + Dodecanoyl-ACP + Malonyl-acyl-carrierprotein-  (cytosol)

13. hexanoyl-[acyl-carrier protein]:malonyl-[acyl-carrier-protein] C-acyltransferase (decarboxylating), EC 2.3.1.179, 2.3.1.180, 2.3.1.41
   H+ + Hexanoyl-ACP + Malonyl-acyl-carrierprotein- => CO2 + 3-oxooctanoyl-acp + ACP  (cytosol)
   Genes: fabF and THEOS_RS03325

14. (3R)-3-Hydroxyoctanoyl-[acyl-carrier-protein]:NADP+ oxidoreductase, EC 1.1.1.100, 2.3.1.85, 2.3.1.86
   NADP + (R)-3-Hydroxyoctanoyl-[acyl-carrier protein] <=> NADPH + H+ + 3-oxooctanoyl-acp  (cytosol)
   Genes: THEOS_RS12185 and THEOS_RS05390 and fabG

15. Decanoyl-[acyl-carrier protein]:malonyl-[acyl-carrier-protein] C-acyltransferase (decarboxylating), EC 2.3.1.179, 2.3.1.180, 2.3.1.41
   Decanoyl-ACP + Malonyl-acyl-carrierprotein- => CO2 + 3-oxododecanoyl-acp + ACP  (cytosol)
   Genes: fabF and THEOS_RS03325

16. (3R)-3-Hydroxydodecanoyl-[acyl-carrier-protein]:NADP+ oxidoreductase, EC 1.1.1.100, 2.3.1.85, 2.3.1.86
   NADP + D-3-Hydroxydodecanoyl-[acp] <=> NADPH + 3-oxododecanoyl-acp  (cytosol)
   Genes: THEOS_RS12185 and THEOS_RS05390 and fabG

17. Tetradecanoyl-[acyl-carrier protein]:malonyl-[acyl-carrier-protein] C-acyltransferase (decarboxylating), EC 2.3.1.179, 2.3.1.180, 2.3.1.41
   Myristoyl-ACP + Malonyl-acyl-carrierprotein- => CO2 + 3-oxohexadecanoyl-acp + ACP  (cytosol)
   Genes: fabF and THEOS_RS03325

18. (3R)-3-Hydroxypalmitoyl-[acyl-carrier-protein]:NADP+ oxidoreductase, EC 1.1.1.100, 2.3.1.85, 2.3.1.86
   NADP + R-3-hydroxypalmitoyl-acyl-carrierprotein- <=> NADPH + 3-oxohexadecanoyl-acp  (cytosol)
   Genes: THEOS_RS12185 and THEOS_RS05390 and fabG

19. Octanoyl-[acyl-carrier protein]:malonyl-[acyl-carrier-protein] C-acyltransferase (decarboxylating), EC 2.3.1.179, 2.3.1.180, 2.3.1.41
   Octanoyl-ACP + Malonyl-acyl-carrierprotein- => CO2 + 3-oxodecanoyl-acp + ACP  (cytosol)
   Genes: fabF and THEOS_RS03325

20. (3R)-3-Hydroxydecanoyl-[acyl-carrier-protein]:NADP+ oxidoreductase, EC 1.1.1.100, 2.3.1.85, 2.3.1.86
   NADP + (R)-3-Hydroxydecanoyl-[acyl-carrier protein] <=> NADPH + H+ + 3-oxodecanoyl-acp  (cytosol)
   Genes: THEOS_RS12185 and THEOS_RS05390 and fabG

21. Decanoyl-[acyl-carrier protein]:malonyl-CoA C-acyltransferase(decarboxylating, oxoacyl- and enoyl-reducing), EC 1.3.1.9, 2.3.1.86
   NADH + 2 H+ + (2E)-Decenoyl-[acp] => NAD + Decanoyl-ACP  (cytosol)
   Genes: THEOS_RS01035

22. Butyryl-[acyl-carrier protein]:malonyl-CoA C-acyltransferase(decarboxylating, oxoacyl- and enoyl-reducing), EC 1.3.1.9, 2.3.1.86
   NADH + 2 H+ + But-2-enoyl-[acyl-carrier protein] => NAD + Butyryl-ACP  (cytosol)
   Genes: THEOS_RS01035

23. rxn07579, EC 1.3.1.-, 1.3.1.9
   NADH + H+ + (2E)-Octadecenoyl-[acp] <=> NAD + Stearoyl-[acyl-carrier protein]  (cytosol)
   Genes: THEOS_RS01035

24. fatty-acid--CoA ligase (hexadecenoate), peroxisomal
   ATP + CoA + hexadecenoate => PPi + AMP + Hexadecenoyl-CoA  (cytosol)
   Genes: THEOS_RS08775 and THEOS_RS08270 and THEOS_RS06900 and THEOS_RS08855 and THEOS_RS07625

25. Octanoyl-[acyl-carrier protein]:malonyl-CoA C-acyltransferase(decarboxylating, oxoacyl- and enoyl-reducing), EC 1.3.1.9, 2.3.1.86
   NADH + H+ + (2E)-Octenoyl-[acp] => NAD + Octanoyl-ACP  (cytosol)
   Genes: THEOS_RS01035

26. Palmitate:CoA ligase (AMP-forming), EC 6.2.1.3
   ATP + CoA + Palmitate => PPi + AMP + H+ + Palmitoyl-CoA  (cytosol)
   Genes: THEOS_RS08775 and THEOS_RS08270 and THEOS_RS06900 and THEOS_RS08855 and THEOS_RS07625

27. Hexadecanoyl-[acyl-carrier protein]:malonyl-CoA C-acyltransferase(decarboxylating, oxoacyl- and enoyl-reducing), EC 1.3.1.9, 2.3.1.86
   NADH + H+ + (2E)-Hexadecenoyl-[acp] => NAD + hexadecanoyl-acp  (cytosol)
   Genes: THEOS_RS01035

28. Tetradecanoyl-[acyl-carrier protein]:malonyl-CoA C-acyltransferase(decarboxylating, oxoacyl- and enoyl-reducing), EC 1.3.1.9, 2.3.1.86
   NADH + 2 H+ + (2E)-Tetradecenoyl-[acp] => NAD + Myristoyl-ACP  (cytosol)
   Genes: THEOS_RS01035

29. Hexanoyl-[acyl-carrier protein]:malonyl-CoA C-acyltransferase(decarboxylating, oxoacyl- and enoyl-reducing), EC 1.3.1.9, 2.3.1.86
   NADH + H+ + (2E)-Hexenoyl-[acp] => NAD + Hexanoyl-ACP  (cytosol)
   Genes: THEOS_RS01035

Genes: fabF, THEOS_RS03325, accC, accB, THEOS_RS10425, THEOS_RS01035, fabD, THEOS_RS12185, THEOS_RS05390, fabG, THEOS_RS08775, THEOS_RS08270, THEOS_RS06900, THEOS_RS08855, THEOS_RS07625